One subsystem of AGORA2 Streptococcus pneumoniae SV36, a genome-scale metabolic model of Streptococcus pneumoniae SV36, version 2.01: 5 reactions and 3 genes.

1. Alanyl Aminopeptidase (Cys-Gly), EC 3.4.11.1, 3.4.11.2, 3.4.11.23, 3.4.13.-, 3.4.13.18
   L-cysteinylglycine + H2O => L-cysteine + Glycine  (cytosol)
   Genes: CGSSPSV36_RS08160 or CGSSPSV36_RS04600

2. Gamma-Glutamylcysteine Synthetase, EC 6.3.2.2
   ATP + L-cysteine + L-glutamate => ADP + gamma-L-Glutamyl-L-cysteine + H+ + phosphate  (cytosol)

3. Glutathione Synthetase, EC 6.3.2.3
   ATP + gamma-L-Glutamyl-L-cysteine + Glycine => ADP + Reduced glutathione + H+ + phosphate  (cytosol)

4. glutathione disulfide reductase, EC 1.8.1.7
   2 Reduced glutathione + NADP+ <=> Oxidized glutathione + H+ + NADPH  (cytosol)
   Genes: CGSSPSV36_RS06740

5. Gamma-glutamyltransferase, EC 2.3.2.2
   L-cysteinylglycine + L-glutamate => Reduced glutathione + H2O  (cytosol)

Genes: CGSSPSV36_RS08160, CGSSPSV36_RS04600, CGSSPSV36_RS06740

Subsystem: Glutathione metabolism